One subsystem of No description (dengxiao01/model_contorl), a genome-scale metabolic model of Klebsiella pneumoniae subsp. pneumoniae MGH 78578: 3 reactions and 3 genes.
The model file names no subsystems; reactions are grouped by the subsystem or pathway that their identifiers have in BiGG, VMH, KEGG or MetaCyc, so a group may be only a fragment of its pathway.

- (2S)-2-hydroxy-3,4-dioxopentyl phosphate ⇌ 3-hydroxy-2,4-dioxopentyl phosphate in the generic compartment 1. mnxr114247 (EC 5.3.1.32), encoded by lsrG;KPN78578_34730;KPN_03502.
- acetyl-CoA + dihydroxyacetone phosphate ⇌ 3-hydroxy-2,4-dioxopentyl phosphate + CoA in the generic compartment 1. mnxr114480 (EC 2.3.1.245), encoded by lsrF;KPN78578_34740;KPN_03503.
- (2S)-2-hydroxy-3,4-dioxopentyl phosphate + H(+) + ADP ⇌ (S)-4,5-dihydroxypentane-2,3-dione + ATP in the generic compartment 1. mnxr114481 (EC 2.7.1.189), encoded by lsrK;KPN78578_34800;KPN_03509.

Subsystem: autoinducer AI-2 degradation